alpha-Linolenic acid metabolism - Pseudomonas sp. NBB
KEGG pathway psnd00592
Organism: Pseudomonas sp. NBB (Prokaryotes > Bacteria > other Gammaproteobacteria > Pseudomonas)
Derived from the reference map by orthology, which does not show that the pathway is active here.
Only part of this genome's gene assignments is listed here.
Class: Metabolism > Lipid metabolism

[Reactions]
- 3-Oxo-OPC8-CoA => OPC6-CoA. OPC6-CoA + Acetyl-CoA <=> CoA + 3-Oxo-OPC8-CoA (R07891, EC 2.3.1.16). Catalysed by acetyl-CoA acyltransferase: fadA (NY023_08885).
- 3-Oxo-OPC6-CoA => OPC4-CoA. OPC4-CoA + Acetyl-CoA <=> CoA + 3-Oxo-OPC6-CoA (R07895, EC 2.3.1.16). Catalysed by acetyl-CoA acyltransferase: fadA.
- 3-Oxo-OPC4-CoA => (+)-7-Isojasmonic acid CoA. (+)-7-Isojasmonic acid CoA + Acetyl-CoA <=> CoA + 3-Oxo-OPC4-CoA (R07899, EC 2.3.1.16). Catalysed by acetyl-CoA acyltransferase: fadA.
